azospira_genomic (mishakula-group/community_sampling): Transport (part 15 of 17)
Organism: an organism or community that the file does not name
1917 reactions and 1067 genes.
The model file names no subsystems; reactions are grouped by the subsystem or pathway that their identifiers have in BiGG, VMH, KEGG or MetaCyc, so a group may be only a fragment of its pathway.

reaction | equation | compartment | EC | gene rule | PMID
agri_rxn08890_agri_c0_agri_c: murein D,D-carboxypeptidase (murein5px4p) (periplasm) | two disacharide linked murein units, tetrapeptide corsslinked tetrapeptide (A2pm->D-ala) (middle of chain)0 [agri_c] + 0.01 agri_rxn08890_agri_c0_agri_c lower bound [fraction_reaction] + D-Alanine0 [agri_c] -> two disacharide linked murein units, pentapeptide crosslinked tetrapeptide (A2pm->D-ala) (middle of chain)0 [agri_c] + H2O0 [agri_c] | several | 3.4.16.4 | agri_NZ_CP026363_1_2045203_2043383 or agri_NZ_CP026363_1_3939781_3938177 | -
agri_rxn05148_c0: Heme transport via ABC system | Heme0 [agri_e] + 0.01 agri_rxn05148_c0 upper bound [fraction_reaction] + H2O0 [agri_c] + ATP0 [agri_c] -> Heme0 [agri_c] + Phosphate0 [agri_c] + H+0 [agri_c] + ADP0 [agri_c] | several | - | agri_NZ_CP026363_1_3866064_3864505 or agri_NZ_CP026363_1_4848263_4846503 | -
agri_rxn12368_c0: transport of uracil [extraorganism-cytosol](secondary symport) | Uracil0 [agri_p] + 0.01 agri_rxn12368_c0 upper bound [fraction_reaction] + H+0 [agri_e] <-> 0.01 agri_rxn12368_c0 lower bound [fraction_reaction] + H+0 [agri_c] + Uracil0 [agri_c] | several | - | agri_NZ_CP026363_1_2438741_2440060 or agri_NZ_CP026363_1_4804408_4803185 | -
agri_rxn12375_c0: transport of betaine [extraorganism-cytosol](secondary symport) | BET0 [agri_p] + 0.01 agri_rxn12375_c0 upper bound [fraction_reaction] + H+0 [agri_e] <-> 0.01 agri_rxn12375_c0 lower bound [fraction_reaction] + H+0 [agri_c] + BET0 [agri_c] | several | - | agri_NZ_CP026363_1_1364642_1363404 | -
agri_rxn12377_c0: transport of 4-aminobutyrate [extraorganism-cytosol](secondary symport) | GABA0 [agri_p] + 0.01 agri_rxn12377_c0 upper bound [fraction_reaction] + H+0 [agri_e] <-> 0.01 agri_rxn12377_c0 lower bound [fraction_reaction] + H+0 [agri_c] + GABA0 [agri_c] | several | - | agri_NZ_CP026363_1_4366583_4367950 or agri_NZ_CP026363_1_4736756_4738213 or agri_NZ_CP026363_1_648862_650220 | -
agri_rxn12418_c0: transport of deoxyuridine [extraorganism-cytosol](secondary symport) | Deoxyuridine0 [agri_p] + 0.01 agri_rxn12418_c0 upper bound [fraction_reaction] + H+0 [agri_e] <-> 0.01 agri_rxn12418_c0 lower bound [fraction_reaction] + H+0 [agri_c] + Deoxyuridine0 [agri_c] | several | - | agri_NZ_CP026363_1_1856610_1858073 | -
agri_rxn12423_c0: transport of fumarate [extraorganism-cytosol](secondary symport) | Fumarate0 [agri_p] + 0.01 agri_rxn12423_c0 upper bound [fraction_reaction] + H+0 [agri_e] <-> 0.01 agri_rxn12423_c0 lower bound [fraction_reaction] + H+0 [agri_c] + Fumarate0 [agri_c] | several | - | agri_NZ_CP026363_1_4309150_4307888 or agri_NZ_CP026363_1_4619483_4620745 or agri_NZ_CP026363_1_4929537_4931342 or agri_NZ_CP026363_1_890796_889138 | -
agri_rxn10901_c0: FUMt3 | 0.01 agri_rxn10901_c0 upper bound [fraction_reaction] + Fumarate0 [agri_c] + H+0 [agri_e] -> H+0 [agri_c] + Fumarate0 [agri_e] | several | - | agri_NZ_CP026363_1_4309150_4307888 or agri_NZ_CP026363_1_4619483_4620745 or agri_NZ_CP026363_1_4929537_4931342 or agri_NZ_CP026363_1_890796_889138 | -
agri_rxn12431_c0: transport of no3- [extraorganism-cytosol](secondary symport) | Nitrate0 [agri_p] + 0.01 agri_rxn12431_c0 upper bound [fraction_reaction] + H+0 [agri_e] <-> 0.01 agri_rxn12431_c0 lower bound [fraction_reaction] + H+0 [agri_c] + Nitrate0 [agri_c] | several | - | agri_NZ_CP026363_1_1430173_1431213 | -
agri_rxn12433_c0: transport of p-hydroxybenzoate [extraorganism-cytosol](secondary symport) | 4-Hydroxybenzoate0 [agri_p] + 0.01 agri_rxn12433_c0 upper bound [fraction_reaction] + H+0 [agri_e] <-> 0.01 agri_rxn12433_c0 lower bound [fraction_reaction] + H+0 [agri_c] + 4-Hydroxybenzoate0 [agri_c] | several | - | agri_NZ_CP026363_1_1619083_1618010 | -
agri_rxn12549_c0: 4-Hydroxybenzoate transport via proton symport | 4-Hydroxybenzoate0 [agri_e] + 0.01 agri_rxn12549_c0 upper bound [fraction_reaction] + H+0 [agri_e] <-> 0.01 agri_rxn12549_c0 lower bound [fraction_reaction] + H+0 [agri_c] + 4-Hydroxybenzoate0 [agri_c] | several | - | agri_NZ_CP026363_1_1619083_1618010 | -
agri_rxn12435_c0: transport of benzoate [periplasm-cytosol](secondary symport) irreversible | Benzoate0 [agri_e] + 0.01 agri_rxn12435_c0 upper bound [fraction_reaction] + H+0 [agri_e] <-> 0.01 agri_rxn12435_c0 lower bound [fraction_reaction] + H+0 [agri_c] + Benzoate0 [agri_c] | several | - | agri_NZ_CP026363_1_1619083_1618010 or agri_NZ_CP026363_1_4309150_4307888 or agri_NZ_CP026363_1_4364567_4363260 or agri_NZ_CP026363_1_4619483_4620745 | -
agri_rxn12440_c0: transport of xanthine [extraorganism-cytosol](secondary symport) | XAN0 [agri_p] + 0.01 agri_rxn12440_c0 upper bound [fraction_reaction] + H+0 [agri_e] <-> 0.01 agri_rxn12440_c0 lower bound [fraction_reaction] + H+0 [agri_c] + XAN0 [agri_c] | several | - | agri_NZ_CP026363_1_1818438_1819700 or agri_NZ_CP026363_1_2847766_2846414 or agri_NZ_CP026363_1_4804408_4803185 | -
agri_rxn12445_c0: transport of inosine [extraorganism-cytosol](secondary symport) | Inosine0 [agri_p] + 0.01 agri_rxn12445_c0 upper bound [fraction_reaction] + H+0 [agri_e] <-> 0.01 agri_rxn12445_c0 lower bound [fraction_reaction] + H+0 [agri_c] + Inosine0 [agri_c] | several | - | agri_NZ_CP026363_1_1682494_1681361 | -
agri_rxn12446_c0: transport of malate [extraorganism-cytosol](secondary symport) TDT family | L-Malate0 [agri_p] + 0.01 agri_rxn12446_c0 upper bound [fraction_reaction] + H+0 [agri_e] <-> 0.01 agri_rxn12446_c0 lower bound [fraction_reaction] + H+0 [agri_c] + L-Malate0 [agri_c] | several | - | agri_NZ_CP026363_1_4309150_4307888 or agri_NZ_CP026363_1_4619483_4620745 or agri_NZ_CP026363_1_4929537_4931342 | -
agri_rxn12451_c0: transport of l-proline [extraorganism-cytosol](secondary symport) | L-Proline0 [agri_p] + 0.01 agri_rxn12451_c0 upper bound [fraction_reaction] + H+0 [agri_e] <-> 0.01 agri_rxn12451_c0 lower bound [fraction_reaction] + H+0 [agri_c] + L-Proline0 [agri_c] | several | - | agri_NZ_CP026363_1_1364642_1363404 or agri_NZ_CP026363_1_1837410_1836001 or agri_NZ_CP026363_1_4366589_4367935 or agri_NZ_CP026363_1_4736789_4738213 or agri_NZ_CP026363_1_648850_650163 | -
agri_rxn12456_c0: transport of l-threonine [cytosol-extraorganism](secondary antiport) | 0.01 agri_rxn12456_c0 upper bound [fraction_reaction] + L-Threonine0 [agri_c] + H+0 [agri_e] <-> L-Threonine0 [agri_p] + 0.01 agri_rxn12456_c0 lower bound [fraction_reaction] + H+0 [agri_c] | several | - | agri_NZ_CP026363_1_4366589_4367935 or agri_NZ_CP026363_1_4736789_4738213 | -
agri_rxn12459_c0: transport of l-tyrosine [extraorganism-cytosol](secondary symport) | L-Tyrosine0 [agri_p] + 0.01 agri_rxn12459_c0 upper bound [fraction_reaction] + H+0 [agri_e] <-> 0.01 agri_rxn12459_c0 lower bound [fraction_reaction] + H+0 [agri_c] + L-Tyrosine0 [agri_c] | several | - | agri_NZ_CP026363_1_4366589_4367935 or agri_NZ_CP026363_1_4553444_4554775 or agri_NZ_CP026363_1_4736789_4738213 | -
agri_rxn12460_c0: transport of uridine [extraorganism-cytosol](secondary symport) | Uridine0 [agri_p] + 0.01 agri_rxn12460_c0 upper bound [fraction_reaction] + H+0 [agri_e] <-> 0.01 agri_rxn12460_c0 lower bound [fraction_reaction] + H+0 [agri_c] + Uridine0 [agri_c] | several | - | agri_NZ_CP026363_1_1856610_1858073 | -
agri_rxn12554_c0: Taurine transport via proton symport | 0.01 agri_rxn12554_c0 upper bound [fraction_reaction] + Taurine0 [agri_e] + H+0 [agri_e] <-> 0.01 agri_rxn12554_c0 lower bound [fraction_reaction] + H+0 [agri_c] + Taurine0 [agri_c] | several | - | agri_NZ_CP026363_1_1364642_1363404 or agri_NZ_CP026363_1_825885_827090 | -
agri_rxn12562_c0: Itaconate transport via proton symport | Itaconate0 [agri_e] + 0.01 agri_rxn12562_c0 upper bound [fraction_reaction] + 2 H+0 [agri_e] <-> 0.01 agri_rxn12562_c0 lower bound [fraction_reaction] + 2 H+0 [agri_c] + Itaconate0 [agri_c] | several | - | agri_NZ_CP026363_1_4619483_4620712 or agri_NZ_CP026363_1_4929537_4931342 | -
agri_rxn12574_c0: D-Arabinose transport via proton symport | 0.01 agri_rxn12574_c0 upper bound [fraction_reaction] + H+0 [agri_e] + D-Arabinose0 [agri_e] <-> 0.01 agri_rxn12574_c0 lower bound [fraction_reaction] + H+0 [agri_c] + D-Arabinose0 [agri_c] | several | - | agri_NZ_CP026363_1_4312278_4311061 or agri_NZ_CP026363_1_4342778_4341609 | -
agri_rxn12681_agri_c0_agri_c: Vanillin: NAD oxidoreductase (34dhbald) | Protocatechualdehyde0 [agri_c] + 0.01 agri_rxn12681_agri_c0_agri_c upper bound [fraction_reaction] + H2O0 [agri_c] + NAD0 [agri_c] <-> Protocatechuate0 [agri_c] + 0.01 agri_rxn12681_agri_c0_agri_c lower bound [fraction_reaction] + H+0 [agri_c] + NADH0 [agri_c] | several | 1.2.1.67 | agri_NZ_CP026363_1_1307918_1309393 or agri_NZ_CP026363_1_1675019_1676464 or agri_NZ_CP026363_1_3147594_3146161 or agri_NZ_CP026363_1_4363125_4361755 | -
agri_rxn13688_c0: cytochrome-c oxidase (2 protons translocated) | 0.01 agri_rxn13688_c0 upper bound [fraction_reaction] + 4 H+0 [agri_c] + 0.5 O20 [agri_c] + 2 Cytochrome c2+0 [agri_c] -> H2O0 [agri_c] + 2 Cytochrome c3+0 [agri_c] + 2 H+0 [agri_e] | several | 1.9.3.1 | agri_NZ_CP026363_1_1285667_1287502 and agri_NZ_CP026363_1_1287514_1288125 and agri_NZ_CP026363_1_96704_96240 | -
agri_rxn90094_c0: nitric oxide reductase (cytochrome c) | 0.01 agri_rxn90094_c0 upper bound [fraction_reaction] + H2O0 [agri_c] + 2 Cytochrome c3+0 [agri_c] + Nitrous oxide0 [agri_c] <-> 0.01 agri_rxn90094_c0 lower bound [fraction_reaction] + 2 Cytochrome c2+0 [agri_c] + 2 NO0 [agri_c] + 2 H+0 [agri_e] | several | 1.7.2.5 | - | -
agri_rxn09008_c0: nitric oxide transport via diffusion (extracellular to periplasm) | 0.01 agri_rxn09008_c0 upper bound [fraction_reaction] + NO0 [agri_c] <-> NO0 [agri_e] + 0.01 agri_rxn09008_c0 lower bound [fraction_reaction] | several | - | - | -
agri_TF_cpd00418_agri_e0_agri_e: NO-e0 Transfer | 0.01 agri_TF_cpd00418_agri_e0_agri_e upper bound [fraction_reaction] + NO0 [agri_e] <-> NO [medium] + 0.01 agri_TF_cpd00418_agri_e0_agri_e lower bound [fraction_reaction] | several | - | - | -
agri_rxn09660_c0: Transport of spermidine, extracellular | 0.01 agri_rxn09660_c0 upper bound [fraction_reaction] + Spermidine0 [agri_e] + H+0 [agri_e] -> H+0 [agri_c] + Spermidine0 [agri_c] | several | - | agri_NZ_CP026363_1_1619083_1618010 or agri_NZ_CP026363_1_4300789_4299665 | -
agri_rxn13727_c0: NADH dehydrogenase (menaquinone-7 & 4 protons) | 0.01 agri_rxn13727_c0 upper bound [fraction_reaction] + 5 H+0 [agri_c] + NADH0 [agri_c] + Menaquinone 70 [agri_c] -> NAD0 [agri_c] + 4 H+0 [agri_e] + mql70 [agri_c] | several | 7.1.1.2, 1.6.5.3 | agri_NZ_CP026363_1_967113_968639 | -
agri_rxn09731_c0: Mitochondrial ornithine carrier protein | 0.01 agri_rxn09731_c0 lower bound [fraction_reaction] + Ornithine0 [agri_c] + H+0 [agri_e] -> H+0 [agri_c] + Ornithine0 [agri_e] | several | - | agri_NZ_CP026363_1_145478_146716 or agri_NZ_CP026363_1_4553447_4554811 or agri_NZ_CP026363_1_890796_889138 | -
agri_rxn13729_c0: NADH dehydrogenase (methylmenaquinone-7 & 4 protons) | 0.01 agri_rxn13729_c0 upper bound [fraction_reaction] + 5 H+0 [agri_c] + NADH0 [agri_c] + methylmenaquinone 70 [agri_c] <-> 0.01 agri_rxn13729_c0 lower bound [fraction_reaction] + NAD0 [agri_c] + 4 H+0 [agri_e] + methymenaquinol 70 [agri_c] | several | 7.1.1.2, 1.6.5.3 | agri_NZ_CP026363_1_967113_968639 | -
agri_rxn10818_c0: L-lactate transport out via proton antiport | 0.01 agri_rxn10818_c0 upper bound [fraction_reaction] + L-Lactate0 [agri_c] + H+0 [agri_e] -> H+0 [agri_c] + L-Lactate0 [agri_e] | several | - | agri_NZ_CP026363_1_1364645_1363404 | -
agri_rxn13753_c0: NADH-Ubiquinone Oxid or eductase (Na+ translocating) | 0.01 agri_rxn13753_c0 upper bound [fraction_reaction] + H+0 [agri_c] + NADH0 [agri_c] + 2 Na+0 [agri_c] + Ubiquinone-80 [agri_c] -> NAD0 [agri_c] + 2 Na+0 [agri_e] + Ubiquinol-80 [agri_c] | several | - | agri_NZ_CP026363_1_1364642_1363404 or agri_NZ_CP026363_1_1430173_1431213 or agri_NZ_CP026363_1_1837443_1836001 or agri_NZ_CP026363_1_1856610_1858073 or agri_NZ_CP026363_1_2865294_2868266 or agri_NZ_CP026363_1_3154731_3156119 or agri_NZ_CP026363_1_3225991_3225068 or agri_NZ_CP026363_1_4553444_4554775 or agri_NZ_CP026363_1_4917275_4915950 or agri_NZ_CP026363_1_78341_79459 or agri_NZ_CP026363_1_783448_784827 or agri_NZ_CP026363_1_825885_827090 or agri_NZ_CP026363_1_922990_921776 | -
agri_rxn08188_c0: calcium / sodium antiporter (1:1) | 0.01 agri_rxn08188_c0 upper bound [fraction_reaction] + 3 Na+0 [agri_e] + Ca2+0 [agri_c] -> 3 Na+0 [agri_c] + Ca2+0 [agri_e] | several | - | agri_NZ_CP026363_1_3625128_3626108 | -
agri_rxn90053_c0: Na(+)-translocating ferredoxin:NAD(+) oxidoreductase complex | 0.01 agri_rxn90053_c0 upper bound [fraction_reaction] + H+0 [agri_c] + NAD0 [agri_c] + 2 Na+0 [agri_c] + 2 Reducedferredoxin0 [agri_c] -> NADH0 [agri_c] + 2 Na+0 [agri_e] + 2 Oxidizedferredoxin0 [agri_c] | several | - | - | -
agri_rxn15658_agri_c0_agri_c: mannitol:NAD+ 1-oxidoreductase | 0.01 agri_rxn15658_agri_c0_agri_c upper bound [fraction_reaction] + NAD0 [agri_c] + D-Mannitol0 [agri_c] <-> 0.01 agri_rxn15658_agri_c0_agri_c lower bound [fraction_reaction] + H+0 [agri_c] + NADH0 [agri_c] + alpha-D-Mannose0 [agri_c] | several | 1.1.1.255 | agri_NZ_CP026363_1_842510_843664 | -
agri_rxn15175_agri_c0_agri_c: ITP:D-mannose 6-phosphotransferase | 0.01 agri_rxn15175_agri_c0_agri_c upper bound [fraction_reaction] + ITP0 [agri_c] + alpha-D-Mannose0 [agri_c] -> H+0 [agri_c] + IDP0 [agri_c] + D-mannose-6-phosphate0 [agri_c] | several | 2.7.1.1, 2.7.1.2 | agri_NZ_CP026363_1_5157858_5158799 | -
agri_rxn13766_c0: ATP synthase (three protons for one ATP) | 0.01 agri_rxn13766_c0 lower bound [fraction_reaction] + H2O0 [agri_c] + 2 H+0 [agri_c] + ATP0 [agri_c] -> Phosphate0 [agri_c] + ADP0 [agri_c] + 3 H+0 [agri_e] | several | 7.1.2.2, 3.6.3.14 | agri_NZ_CP026363_1_1008809_1010299 and agri_NZ_CP026363_1_1011341_1012702 | -
agri_rxn10977_c0: NO3t3 | 0.01 agri_rxn10977_c0 upper bound [fraction_reaction] + Nitrate0 [agri_c] + H+0 [agri_e] -> H+0 [agri_c] + Nitrate0 [agri_e] | several | - | agri_NZ_CP026363_1_1430173_1431213 | -
agri_rxn14246_agri_c0_agri_c: L-homocysteine hydrogen-sulfide-lyase | 0.01 agri_rxn14246_agri_c0_agri_c upper bound [fraction_reaction] + Homocysteine0 [agri_c] <-> 0.01 agri_rxn14246_agri_c0_agri_c lower bound [fraction_reaction] + H+0 [agri_c] + H2S0 [agri_c] + 2-Aminobut-2-enoate0 [agri_c] | several | 4.4.1.2 | agri_NZ_CP026363_1_1517085_1518212 or agri_NZ_CP026363_1_2338689_2339813 or agri_NZ_CP026363_1_2339837_2340973 or agri_NZ_CP026363_1_2802294_2803424 or agri_NZ_CP026363_1_45023_46267 or agri_NZ_CP026363_1_909559_910704 | -
agri_rxn14167_agri_c0_agri_c: 2-Aminobut-2-enoate aminohydrolase (spontaneous) | 2-Aminobut-2-enoate0 [agri_c] + 0.01 agri_rxn14167_agri_c0_agri_c upper bound [fraction_reaction] + H2O0 [agri_c] -> NH30 [agri_c] + 2-Oxobutyrate0 [agri_c] | several | 4.4.1.1, 4.2.1.15 | agri_NZ_CP026363_1_1517085_1518212 or agri_NZ_CP026363_1_2338677_2339807 or agri_NZ_CP026363_1_2339837_2340973 or agri_NZ_CP026363_1_2802294_2803424 or agri_NZ_CP026363_1_45023_46267 or agri_NZ_CP026363_1_909559_910704 | -
agri_rxn15072_agri_c0_agri_c: D-glucose-6-phosphate:NADP+ 1-oxidoreductase | 0.01 agri_rxn15072_agri_c0_agri_c upper bound [fraction_reaction] + NADP0 [agri_c] + alpha-D-Glucose 6-phosphate0 [agri_c] <-> 0.01 agri_rxn15072_agri_c0_agri_c lower bound [fraction_reaction] + H+0 [agri_c] + NADPH0 [agri_c] + 6-phospho-D-glucono-1-5-lactone0 [agri_c] | several | 1.1.1.49 | agri_NZ_CP026363_1_2455568_2457001 | -
agri_rxn15659_agri_c0_agri_c: mannitol:NAD+ 1-oxidoreductase | 0.01 agri_rxn15659_agri_c0_agri_c upper bound [fraction_reaction] + NAD0 [agri_c] + D-Mannitol0 [agri_c] <-> 0.01 agri_rxn15659_agri_c0_agri_c lower bound [fraction_reaction] + H+0 [agri_c] + NADH0 [agri_c] + beta-D-Mannose0 [agri_c] | several | 1.1.1.255 | agri_NZ_CP026363_1_842510_843664 | -
agri_rxn15176_agri_c0_agri_c: ITP:D-mannose 6-phosphotransferase | 0.01 agri_rxn15176_agri_c0_agri_c upper bound [fraction_reaction] + ITP0 [agri_c] + beta-D-Mannose0 [agri_c] -> H+0 [agri_c] + IDP0 [agri_c] + D-mannose-6-phosphate0 [agri_c] | several | 2.7.1.1, 2.7.1.2 | agri_NZ_CP026363_1_5157858_5158799 | -
agri_rxn15660_agri_c0_agri_c: lactaldehyde:NADP+ oxidoreductase | 0.01 agri_rxn15660_agri_c0_agri_c upper bound [fraction_reaction] + NADP0 [agri_c] + D-Lactaldehyde0 [agri_c] <-> 0.01 agri_rxn15660_agri_c0_agri_c lower bound [fraction_reaction] + H+0 [agri_c] + NADPH0 [agri_c] + 2-Oxopropanal0 [agri_c] | several | 1.1.1.283 | agri_NZ_CP026363_1_1991357_1992178 | -
agri_rxn15833_agri_c0_agri_c: 2-dehydro-L-idonate:NADP+ 5-oxidoreductase | 2-Dehydro-D-galactonate0 [agri_c] + 0.01 agri_rxn15833_agri_c0_agri_c upper bound [fraction_reaction] + NADP0 [agri_c] <-> 0.01 agri_rxn15833_agri_c0_agri_c lower bound [fraction_reaction] + H+0 [agri_c] + NADPH0 [agri_c] + 2,5-diketo-D-gluconate0 [agri_c] | several | 1.1.1.274 | agri_NZ_CP026363_1_1991357_1992178 | -
agri_rxn33834_agri_c0_agri_c: trans,trans,cis-geranylgeranyl-diphosphate:isopentenyl-diphosphate | 0.01 agri_rxn33834_agri_c0_agri_c upper bound [fraction_reaction] + H+0 [agri_c] + Isopentenyldiphosphate0 [agri_c] + trans,trans,cis-Geranylgeranyl diphosphate0 [agri_c] -> PPi0 [agri_c] + ditrans,dicis-Pentaprenyl diphosphate0 [agri_c] | several | 2.5.1.31 | agri_NZ_CP026363_1_2664427_2665119 | -
agri_rxn33576_agri_c0_agri_c: ditrans,dicis-pentaprenyl-diphosphate:isopentenyl-diphosphate | ditrans,dicis-Pentaprenyl diphosphate0 [agri_c] + 0.01 agri_rxn33576_agri_c0_agri_c upper bound [fraction_reaction] + Isopentenyldiphosphate0 [agri_c] -> PPi0 [agri_c] + H+0 [agri_c] + ditrans,tricis-Hexaprenyl diphosphate0 [agri_c] | several | 2.5.1.31 | agri_NZ_CP026363_1_2664427_2665119 | -
agri_rxn33320_agri_c0_agri_c: ditrans,tricis-hexaprenyl-diphosphate:isopentenyl-diphosphate | ditrans,tricis-Hexaprenyl diphosphate0 [agri_c] + 0.01 agri_rxn33320_agri_c0_agri_c upper bound [fraction_reaction] + Isopentenyldiphosphate0 [agri_c] -> PPi0 [agri_c] + H+0 [agri_c] + ditrans,tetracis-Heptaprenyl diphosphate0 [agri_c] | several | 2.5.1.31 | agri_NZ_CP026363_1_2664427_2665119 | -
agri_rxn33047_agri_c0_agri_c: ditrans,tetracis-heptaprenyl-diphosphate:isopentenyl-diphosphate | ditrans,tetracis-Heptaprenyl diphosphate0 [agri_c] + 0.01 agri_rxn33047_agri_c0_agri_c upper bound [fraction_reaction] + Isopentenyldiphosphate0 [agri_c] -> PPi0 [agri_c] + H+0 [agri_c] + ditrans,pentacis-Octaprenyl diphosphate0 [agri_c] | several | 2.5.1.31 | agri_NZ_CP026363_1_2664427_2665119 | -
agri_rxn32808_agri_c0_agri_c: ditrans,pentacis-octaprenyl-diphosphate:isopentenyl-diphosphate | ditrans,pentacis-Octaprenyl diphosphate0 [agri_c] + 0.01 agri_rxn32808_agri_c0_agri_c upper bound [fraction_reaction] + Isopentenyldiphosphate0 [agri_c] -> PPi0 [agri_c] + H+0 [agri_c] + ditrans,hexacis-Nonaprenyl diphosphate0 [agri_c] | several | 2.5.1.31 | agri_NZ_CP026363_1_2664427_2665119 | -
agri_rxn32623_agri_c0_agri_c: ditrans,hexacis-nonaprenyl-diphosphate:isopentenyl-diphosphate | ditrans,hexacis-Nonaprenyl diphosphate0 [agri_c] + 0.01 agri_rxn32623_agri_c0_agri_c upper bound [fraction_reaction] + Isopentenyldiphosphate0 [agri_c] -> (2Z,6Z,10Z,14Z,18Z,22Z,26Z,30Z,34E)-Decaprenyl diphosphate0 [agri_c] + PPi0 [agri_c] + 3 H+0 [agri_c] | several | 2.5.1.31 | agri_NZ_CP026363_1_2664427_2665119 | -
agri_rxn33674_agri_c0_agri_c: Di-trans-poly-cis-decaprenylcistransferase | 0.01 agri_rxn33674_agri_c0_agri_c upper bound [fraction_reaction] + Isopentenyldiphosphate0 [agri_c] + (2Z,6Z,10Z,14Z,18Z,22Z,26Z,30Z,34E)-Decaprenyl diphosphate0 [agri_c] -> PPi0 [agri_c] + H+0 [agri_c] + Bactoprenyl diphosphate0 [agri_c] | several | 2.5.1.31 | agri_NZ_CP026363_1_2664427_2665119 | -
agri_rxn10199_agri_c0_agri_c: Peptidoglycan subunit synthesis | 0.01 agri_rxn10199_agri_c0_agri_c upper bound [fraction_reaction] + Undecaprenyl-diphospho-N-acetylmuramoyl--N-acetylglucosamine-L-ala-D-glu-meso-2-6-diaminopimeloyl-D-ala-D-ala0 [agri_c] + Peptidoglycan polymer (n-1 subunits) [agri_c] <-> 0.01 agri_rxn10199_agri_c0_agri_c lower bound [fraction_reaction] + Bactoprenyl diphosphate0 [agri_c] + Peptidoglycan polymer (n subunits) [agri_c] | several | - | - | -
agri_rxn41718_agri_c0_agri_c: hydrogen peroxide-dependent heme synthase | Feoproporphyrin III0 [agri_c] + 0.01 agri_rxn41718_agri_c0_agri_c upper bound [fraction_reaction] + 2 H+0 [agri_c] + 2 H2O20 [agri_c] -> 4 H2O0 [agri_c] + 2 CO20 [agri_c] + Heme0 [agri_c] | several | 1.3.98.5 | agri_NZ_CP026363_1_1748732_1749454 | -
agri_rxn05149_c0: ABC-type manganese permease complex | Mn2+0 [agri_e] + 0.01 agri_rxn05149_c0 upper bound [fraction_reaction] + H2O0 [agri_c] + ATP0 [agri_c] -> Mn2+0 [agri_c] + Phosphate0 [agri_c] + H+0 [agri_c] + ADP0 [agri_c] | several | - | agri_NZ_CP026363_1_108276_105577 or agri_NZ_CP026363_1_1464593_1465927 or agri_NZ_CP026363_1_4359663_4358830 or agri_NZ_CP026363_1_4736711_4738177 | -
agri_rxn43262_c0: Deoxycholate transporter | Deoxycholate0 [agri_c] + 0.01 agri_rxn43262_c0 upper bound [fraction_reaction] + H+0 [agri_c] <-> Deoxycholate0 [agri_e] + 0.01 agri_rxn43262_c0 lower bound [fraction_reaction] + H+0 [agri_e] | several | - | agri_NZ_CP026363_1_2865306_2868329 or agri_NZ_CP026363_1_783448_784827 | -
agri_rxn11158_c0: ammonia transporter | 0.01 agri_rxn11158_c0 upper bound [fraction_reaction] + H+0 [agri_e] + NH30 [agri_e] -> H+0 [agri_c] + NH30 [agri_c] | several | - | agri_NZ_CP026363_1_4935904_4937151 | -
agri_rxn90076_c0: 3-beta hydroxysteroid dehydrogenase, NAD+ dependent | 3-dehydrocholate0 [agri_e] + 0.01 agri_rxn90076_c0 upper bound [fraction_reaction] + H+0 [agri_c] + NADH0 [agri_c] <-> isocholate0 [agri_e] + 0.01 agri_rxn90076_c0 lower bound [fraction_reaction] + NAD0 [agri_c] | several | 1.1.1.391 | agri_NZ_CP026363_1_1991357_1992178 | -
agri_TF_cpd23430_agri_e0_agri_e: isocholate-e0 Transfer | 0.01 agri_TF_cpd23430_agri_e0_agri_e upper bound [fraction_reaction] + isocholate0 [agri_e] <-> (3beta,5beta,7alpha,12alpha)-3,7,12-trihydroxycholan-24-oate [medium] + 0.01 agri_TF_cpd23430_agri_e0_agri_e lower bound [fraction_reaction] | several | - | - | -
agri_rxn10056_agri_c0_agri_c: NAD kinase (GTP) | 0.01 agri_rxn10056_agri_c0_agri_c upper bound [fraction_reaction] + NAD0 [agri_c] + GTP0 [agri_c] -> H+0 [agri_c] + NADP0 [agri_c] + GDP0 [agri_c] | several | 2.7.1.23 | agri_NZ_CP026363_1_3548972_3548139 | -
agri_rxn05481_c0: 5-Methylthio-D-ribose transport in/out via proton symport | 5-Methylthio-D-ribose0 [agri_e] + 0.01 agri_rxn05481_c0 upper bound [fraction_reaction] + H+0 [agri_e] <-> 0.01 agri_rxn05481_c0 lower bound [fraction_reaction] + H+0 [agri_c] + 5-Methylthio-D-ribose0 [agri_c] | several | - | - | -
agri_rxn10194_agri_c0_agri_c: Teichoic acid (unsubstituted) export | 0.01 agri_rxn10194_agri_c0_agri_c upper bound [fraction_reaction] + Peptidoglycan polymer (n-1 subunits) [agri_c] + Prenol-45n teichoic acid0 [agri_c] <-> 0.01 agri_rxn10194_agri_c0_agri_c lower bound [fraction_reaction] + H+0 [agri_c] + Undecaprenylphosphate0 [agri_c] + glycerol teichoic acid (n=45), linked, unsubstituted [agri_c] | several | 7.5.2.4, 3.6.3.40 | - | -
agri_rxn10196_agri_c0_agri_c: Teichoic acid (D-alanine substituted) export | 0.01 agri_rxn10196_agri_c0_agri_c upper bound [fraction_reaction] + Peptidoglycan polymer (n-1 subunits) [agri_c] + Prenol-45n teichoic acid-alanine substituted0 [agri_c] <-> 0.01 agri_rxn10196_agri_c0_agri_c lower bound [fraction_reaction] + H+0 [agri_c] + Undecaprenylphosphate0 [agri_c] + glycerol teichoic acid (n=45), linked, D-ala substituted [agri_c] | several | 7.5.2.4, 3.6.3.40 | - | -
agri_rxn10213_agri_c0_agri_c: stearoyl-1-acylglycerol-3-phosphate O-acyltransferase | 0.01 agri_rxn10213_agri_c0_agri_c upper bound [fraction_reaction] + H+0 [agri_c] + strcoa0 [agri_c] + 1-octadecanoyl-sn-glycerol 3-phosphate0 [agri_c] -> CoA0 [agri_c] + 1,2-dioctadecanoyl-sn-glycerol 3-phosphate0 [agri_c] | several | 2.3.1.51 | - | -
agri_rxn08311_agri_c0_agri_c: CDP-diacylglycerol synthetase (n-C18:0) | 0.01 agri_rxn08311_agri_c0_agri_c upper bound [fraction_reaction] + CTP0 [agri_c] + 1,2-dioctadecanoyl-sn-glycerol 3-phosphate0 [agri_c] -> PPi0 [agri_c] + H+0 [agri_c] + CDP-1,2-dioctadecanoylglycerol0 [agri_c] | several | 2.7.7.41 | - | -
agri_rxn09113_agri_c0_agri_c: Phosphatidylglycerol synthase (n-C18:0) | CDP-1,2-dioctadecanoylglycerol0 [agri_c] + 0.01 agri_rxn09113_agri_c0_agri_c upper bound [fraction_reaction] + Glycerol-3-phosphate0 [agri_c] -> CMP0 [agri_c] + Phosphatidylglycerophosphate dioctadecanoyl0 [agri_c] | several | 2.7.8.5 | agri_NZ_CP026363_1_2714649_2715218 | -
agri_rxn09106_agri_c0_agri_c: phosphatidylglycerol phosphate phosphatase (periplasm, n-C18:0) | Phosphatidylglycerophosphate dioctadecanoyl0 [agri_c] + 0.01 agri_rxn09106_agri_c0_agri_c upper bound [fraction_reaction] + H2O0 [agri_c] -> Phosphatidylglycerol dioctadecanoyl0 [agri_c] + Phosphate0 [agri_c] + H+0 [agri_c] | several | 3.1.3.27 | - | -
agri_rxn10220_agri_c0_agri_c: isoheptadecanoyl-phosphatidate cytidylyltransferase | 0.01 agri_rxn10220_agri_c0_agri_c upper bound [fraction_reaction] + CTP0 [agri_c] + 1,2-diisoheptadecanoyl-sn-glycerol 3-phosphate0 [agri_c] <-> 0.01 agri_rxn10220_agri_c0_agri_c lower bound [fraction_reaction] + PPi0 [agri_c] + H+0 [agri_c] + CDP-1,2-diisoheptadecanoylglycerol0 [agri_c] | several | 2.7.7.41 | - | -
agri_rxn10226_agri_c0_agri_c: isoheptadecanoyl-CDPdiacylglycerol-serine O-phosphatidyltransferase | 0.01 agri_rxn10226_agri_c0_agri_c upper bound [fraction_reaction] + L-Serine0 [agri_c] + CDP-1,2-diisoheptadecanoylglycerol0 [agri_c] -> 2 H+0 [agri_c] + CMP0 [agri_c] + Diisoheptadecanoylphosphatidylserine0 [agri_c] | several | 2.7.8.8 | - | -
agri_rxn10221_agri_c0_agri_c: anteisoheptadecanoyl-phosphatidate cytidylyltransferase | 0.01 agri_rxn10221_agri_c0_agri_c upper bound [fraction_reaction] + CTP0 [agri_c] + 1,2-dianteisoheptadecanoyl-sn-glycerol 3-phosphate0 [agri_c] <-> 0.01 agri_rxn10221_agri_c0_agri_c lower bound [fraction_reaction] + PPi0 [agri_c] + H+0 [agri_c] + CDP-1,2-dianteisoheptadecanoylglycerol0 [agri_c] | several | 2.7.7.41 | - | -
agri_rxn10227_agri_c0_agri_c: anteisoheptadecanoyl-CDPdiacylglycerol-serine O-phosphatidyltransferase | 0.01 agri_rxn10227_agri_c0_agri_c upper bound [fraction_reaction] + L-Serine0 [agri_c] + CDP-1,2-dianteisoheptadecanoylglycerol0 [agri_c] -> 2 H+0 [agri_c] + CMP0 [agri_c] + Dianteisoheptadecanoylphosphatidylserine0 [agri_c] | several | 2.7.8.8 | - | -
agri_rxn08796_agri_c0_agri_c: Lysophospholipase L1 (2-acylglycerophosphotidate, n-C12:0) (periplasm) | 1-dodecanoyl-sn-glycerol 3-phosphate0 [agri_c] + 0.01 agri_rxn08796_agri_c0_agri_c upper bound [fraction_reaction] + H2O0 [agri_c] <-> 0.01 agri_rxn08796_agri_c0_agri_c lower bound [fraction_reaction] + H+0 [agri_c] + Glycerol-3-phosphate0 [agri_c] + ddca0 [agri_c] | several | 3.1.1.5 | - | -
agri_rxn08318_c0: Fatty acid (dodecanoate) transport via facilitated irreversible diffusion (extracellular to periplasm) | 0.01 agri_rxn08318_c0 upper bound [fraction_reaction] + ddca0 [agri_c] <-> 0.01 agri_rxn08318_c0 lower bound [fraction_reaction] + ddca0 [agri_e] | several | - | - | -
agri_rxn09109_agri_c0_agri_c: Phosphatidylglycerol synthase (n-C14:0) | CDP-1,2-ditetradecanoylglycerol0 [agri_c] + 0.01 agri_rxn09109_agri_c0_agri_c upper bound [fraction_reaction] + Glycerol-3-phosphate0 [agri_c] -> Phosphatidylglycerophosphate ditetradecanoyl0 [agri_c] + CMP0 [agri_c] | several | 2.7.8.5 | agri_NZ_CP026363_1_2714649_2715218 | -
agri_rxn09110_agri_c0_agri_c: Phosphatidylglycerol synthase (n-C14:1) | CDP-1,2-ditetradec-7-enoylglycerol0 [agri_c] + 0.01 agri_rxn09110_agri_c0_agri_c upper bound [fraction_reaction] + Glycerol-3-phosphate0 [agri_c] -> Phosphatidylglycerophosphate ditetradec-7-enoyl0 [agri_c] + CMP0 [agri_c] | several | 2.7.8.5 | agri_NZ_CP026363_1_2714649_2715218 | -
agri_rxn09111_agri_c0_agri_c: Phosphatidylglycerol synthase (n-C16:0) | CDP-1,2-dihexadecanoylglycerol0 [agri_c] + 0.01 agri_rxn09111_agri_c0_agri_c upper bound [fraction_reaction] + Glycerol-3-phosphate0 [agri_c] -> CMP0 [agri_c] + Phosphatidylglycerophosphate dihexadecanoyl0 [agri_c] | several | 2.7.8.5 | agri_NZ_CP026363_1_2714649_2715218 | -
agri_rxn09104_agri_c0_agri_c: phosphatidylglycerol phosphate phosphatase (periplasm, n-C16:0) | Phosphatidylglycerophosphate dihexadecanoyl0 [agri_c] + 0.01 agri_rxn09104_agri_c0_agri_c upper bound [fraction_reaction] + H2O0 [agri_c] -> Phosphatidylglycerol dihexadecanoyl0 [agri_c] + Phosphate0 [agri_c] + H+0 [agri_c] | several | 3.1.3.27 | - | -
agri_rxn11334_c0: rxn11334 | Nicotinamide0 [agri_e] + 0.01 agri_rxn11334_c0 upper bound [fraction_reaction] + H+0 [agri_e] <-> 0.01 agri_rxn11334_c0 lower bound [fraction_reaction] + H+0 [agri_c] + Nicotinamide0 [agri_c] | several | - | - | -
agri_rxn90075_c0: 3-alpha hydroxysteroid dehydrogenase, NAD+ dependent | 0.01 agri_rxn90075_c0 upper bound [fraction_reaction] + NAD0 [agri_c] + Cholate0 [agri_e] <-> 0.01 agri_rxn90075_c0 lower bound [fraction_reaction] + H+0 [agri_c] + NADH0 [agri_c] + 3-dehydrocholate0 [agri_e] | several | 1.1.1.52 | - | -
agri_TF_cpd23431_agri_e0_agri_e: 3-dehydrocholate-e0 Transfer | 0.01 agri_TF_cpd23431_agri_e0_agri_e upper bound [fraction_reaction] + 3-dehydrocholate0 [agri_e] <-> (5beta,7alpha,12alpha)-7,12-dihydroxy-3-oxocholan-24-oate [medium] + 0.01 agri_TF_cpd23431_agri_e0_agri_e lower bound [fraction_reaction] | several | - | - | -
agri_rxn09681_c0: D-fructose transport in via proton symport | 0.01 agri_rxn09681_c0 upper bound [fraction_reaction] + H+0 [agri_e] + D-Fructose0 [agri_e] <-> 0.01 agri_rxn09681_c0 lower bound [fraction_reaction] + H+0 [agri_c] + D-Fructose0 [agri_c] | several | - | - | -
agri_rxn00635_agri_c0_agri_c: ITP:D-fructose 6-phosphotransferase | 0.01 agri_rxn00635_agri_c0_agri_c upper bound [fraction_reaction] + ITP0 [agri_c] + D-Fructose0 [agri_c] -> H+0 [agri_c] + IDP0 [agri_c] + D-fructose-6-phosphate0 [agri_c] | several | 2.7.1.1, 2.7.1.2 | agri_NZ_CP026363_1_5157858_5158799 | -
agri_rxn00556_agri_c0_agri_c: UTP:D-fructose-6-phosphate 1-phosphotransferase | 0.01 agri_rxn00556_agri_c0_agri_c upper bound [fraction_reaction] + UTP0 [agri_c] + D-fructose-6-phosphate0 [agri_c] -> H+0 [agri_c] + UDP0 [agri_c] + D-fructose-1,6-bisphosphate0 [agri_c] | several | 2.7.1.11 | agri_NZ_CP026363_1_4517088_4516132 | -
agri_rxn11937_agri_c0_agri_c: Nitrogen:(NAD) oxidoreductase (N2O-forming) | 0.01 agri_rxn11937_agri_c0_agri_c lower bound [fraction_reaction] + H+0 [agri_c] + NADH0 [agri_c] + Nitrous oxide0 [agri_c] -> H2O0 [agri_c] + NAD0 [agri_c] + N20 [agri_c] | several | 1.7.2.4 | - | -
agri_rxn05150_c0: zinc transport via ABC system | Zn2+0 [agri_e] + 0.01 agri_rxn05150_c0 upper bound [fraction_reaction] + H2O0 [agri_c] + ATP0 [agri_c] -> Zn2+0 [agri_c] + Phosphate0 [agri_c] + H+0 [agri_c] + ADP0 [agri_c] | several | - | agri_NZ_CP026363_1_135012_132592 or agri_NZ_CP026363_1_178592_176514 or agri_NZ_CP026363_1_409244_408252 or agri_NZ_CP026363_1_417044_415140 or agri_NZ_CP026363_1_4359663_4358830 | -
agri_rxn05152_c0: ATP phosphohydrolase (polar-amino-acid-importing) | L-Aspartate0 [agri_e] + 0.01 agri_rxn05152_c0 upper bound [fraction_reaction] + H2O0 [agri_c] + ATP0 [agri_c] -> Phosphate0 [agri_c] + H+0 [agri_c] + ADP0 [agri_c] + L-Aspartate0 [agri_c] | several | - | agri_NZ_CP026363_1_1902765_1902037 or agri_NZ_CP026363_1_4668296_4667574 | -
agri_rxn05153_c0: sulfate-transporting ATPase | Sulfate0 [agri_e] + 0.01 agri_rxn05153_c0 upper bound [fraction_reaction] + H2O0 [agri_c] + ATP0 [agri_c] -> Phosphate0 [agri_c] + H+0 [agri_c] + ADP0 [agri_c] + Sulfate0 [agri_c] | several | - | agri_NZ_CP026363_1_3338118_3337093 or agri_NZ_CP026363_1_3339806_3339024 or agri_NZ_CP026363_1_3340809_3339880 or agri_NZ_CP026363_1_5197597_5196494 | -
agri_rxn05160_c0: monosaccharide-transporting ATPase | D-Ribose0 [agri_e] + 0.01 agri_rxn05160_c0 upper bound [fraction_reaction] + H2O0 [agri_c] + ATP0 [agri_c] -> Phosphate0 [agri_c] + H+0 [agri_c] + ADP0 [agri_c] + D-Ribose0 [agri_c] | several | - | agri_NZ_CP026363_1_1208435_1209907 or agri_NZ_CP026363_1_2702403_2703893 | -
agri_rxn05161_c0: nonpolar-amino-acid-transporting ATPase | L-Leucine0 [agri_e] + 0.01 agri_rxn05161_c0 upper bound [fraction_reaction] + H2O0 [agri_c] + ATP0 [agri_c] -> Phosphate0 [agri_c] + H+0 [agri_c] + ADP0 [agri_c] + L-Leucine0 [agri_c] | several | - | agri_NZ_CP026363_1_5211037_5210330 or agri_NZ_CP026363_1_5211828_5211076 | -
agri_rxn05162_c0: D-galactose transport via ABC system | Galactose0 [agri_e] + 0.01 agri_rxn05162_c0 upper bound [fraction_reaction] + H2O0 [agri_c] + ATP0 [agri_c] -> Galactose0 [agri_c] + Phosphate0 [agri_c] + H+0 [agri_c] + ADP0 [agri_c] | several | - | agri_NZ_CP026363_1_1208435_1209907 or agri_NZ_CP026363_1_2702403_2703893 or agri_NZ_CP026363_1_3764448_3765560 | -
agri_rxn05163_c0: putrescine transport via ABC system | Putrescine0 [agri_e] + 0.01 agri_rxn05163_c0 upper bound [fraction_reaction] + H2O0 [agri_c] + ATP0 [agri_c] -> Phosphate0 [agri_c] + H+0 [agri_c] + ADP0 [agri_c] + Putrescine0 [agri_c] | several | - | agri_NZ_CP026363_1_1804115_1805086 or agri_NZ_CP026363_1_5197597_5196494 or agri_NZ_CP026363_1_774644_775606 | -
agri_rxn13392_c0: putrescine transport in via proton antiport, irreversible | 0.01 agri_rxn13392_c0 lower bound [fraction_reaction] + Putrescine0 [agri_c] + H+0 [agri_e] -> H+0 [agri_c] + Putrescine0 [agri_e] | several | - | agri_NZ_CP026363_1_4366589_4367935 or agri_NZ_CP026363_1_904193_905488 | -
agri_rxn05164_c0: ATP phosphohydrolase (polar-amino-acid-importing) | L-Histidine0 [agri_e] + 0.01 agri_rxn05164_c0 upper bound [fraction_reaction] + H2O0 [agri_c] + ATP0 [agri_c] -> Phosphate0 [agri_c] + H+0 [agri_c] + ADP0 [agri_c] + L-Histidine0 [agri_c] | several | - | agri_NZ_CP026363_1_1228621_1229838 or agri_NZ_CP026363_1_1434535_1435266 or agri_NZ_CP026363_1_1902765_1902037 or agri_NZ_CP026363_1_2495998_2496687 or agri_NZ_CP026363_1_4668299_4667577 or agri_NZ_CP026363_1_5211834_5211073 or agri_NZ_CP026363_1_5366865_5365855 or agri_NZ_CP026363_1_666437_664953 | -
agri_rxn13314_c0: L-histidine transport in via proton antiport (vacuolar) | 0.01 agri_rxn13314_c0 upper bound [fraction_reaction] + L-Histidine0 [agri_c] + H+0 [agri_e] -> H+0 [agri_c] + L-Histidine0 [agri_e] | several | - | agri_NZ_CP026363_1_160543_159239 or agri_NZ_CP026363_1_4366589_4367935 or agri_NZ_CP026363_1_4736756_4738213 or agri_NZ_CP026363_1_890796_889138 | -
agri_rxn05165_c0: nonpolar-amino-acid-transporting ATPase | L-Proline0 [agri_e] + 0.01 agri_rxn05165_c0 upper bound [fraction_reaction] + H2O0 [agri_c] + ATP0 [agri_c] -> Phosphate0 [agri_c] + H+0 [agri_c] + ADP0 [agri_c] + L-Proline0 [agri_c] | several | - | agri_NZ_CP026363_1_1228621_1229838 or agri_NZ_CP026363_1_1635546_1636352 or agri_NZ_CP026363_1_4668299_4667577 or agri_NZ_CP026363_1_5211834_5211073 | -
agri_rxn13741_agri_c0_agri_c: proline oxidase | 0.01 agri_rxn13741_agri_c0_agri_c upper bound [fraction_reaction] + L-Proline0 [agri_c] + Ubiquinone-80 [agri_c] -> H+0 [agri_c] + Ubiquinol-80 [agri_c] + 3,4-Dihydro-2H-Pyrrole-2arboxylate0 [agri_c] | several | 1.5.5.2 | agri_NZ_CP026363_1_1398129_1397338 or agri_NZ_CP026363_1_4919335_4918430 | -
agri_rxn05167_c0: D-xylose transport via ABC system | Xylose0 [agri_e] + 0.01 agri_rxn05167_c0 upper bound [fraction_reaction] + H2O0 [agri_c] + ATP0 [agri_c] -> Phosphate0 [agri_c] + H+0 [agri_c] + ADP0 [agri_c] + Xylose0 [agri_c] | several | - | agri_NZ_CP026363_1_1208435_1209907 or agri_NZ_CP026363_1_2702403_2703893 or agri_NZ_CP026363_1_3764448_3765560 | -
agri_rxn05168_c0: nonpolar-amino-acid-transporting ATPase | L-Valine0 [agri_e] + 0.01 agri_rxn05168_c0 upper bound [fraction_reaction] + H2O0 [agri_c] + ATP0 [agri_c] -> Phosphate0 [agri_c] + H+0 [agri_c] + ADP0 [agri_c] + L-Valine0 [agri_c] | several | - | agri_NZ_CP026363_1_1902771_1902046 or agri_NZ_CP026363_1_4668299_4667577 or agri_NZ_CP026363_1_5211037_5210330 or agri_NZ_CP026363_1_5211828_5211076 | -
agri_rxn05169_c0: ATP phosphohydrolase (polar-amino-acid-importing) | L-Threonine0 [agri_e] + 0.01 agri_rxn05169_c0 upper bound [fraction_reaction] + H2O0 [agri_c] + ATP0 [agri_c] -> Phosphate0 [agri_c] + H+0 [agri_c] + ADP0 [agri_c] + L-Threonine0 [agri_c] | several | - | agri_NZ_CP026363_1_4668299_4667577 or agri_NZ_CP026363_1_5211828_5211076 | -
agri_rxn05170_c0: TRANS-RXNAVI-26732.ce.brachyexp.CPD-3609_CPD-3609 | Maltose0 [agri_e] + 0.01 agri_rxn05170_c0 upper bound [fraction_reaction] + H2O0 [agri_c] + ATP0 [agri_c] -> Maltose0 [agri_c] + Phosphate0 [agri_c] + H+0 [agri_c] + ADP0 [agri_c] | several | - | agri_NZ_CP026363_1_174402_176255 or agri_NZ_CP026363_1_1765877_1766821 or agri_NZ_CP026363_1_3139109_3137946 or agri_NZ_CP026363_1_3764448_3765560 or agri_NZ_CP026363_1_504226_503243 or agri_NZ_CP026363_1_5197597_5196494 or agri_NZ_CP026363_1_706228_707199 or agri_NZ_CP026363_1_774638_775591 or agri_NZ_CP026363_1_892301_893188 | -
agri_rxn05172_c0: ATP phosphohydrolase (taurine-importing) | Taurine0 [agri_e] + 0.01 agri_rxn05172_c0 upper bound [fraction_reaction] + H2O0 [agri_c] + ATP0 [agri_c] -> Phosphate0 [agri_c] + H+0 [agri_c] + ADP0 [agri_c] + Taurine0 [agri_c] | several | - | agri_NZ_CP026363_1_2923387_2924109 | -
agri_rxn05174_c0: nickel transport via ABC system | Ni2+0 [agri_e] + 0.01 agri_rxn05174_c0 upper bound [fraction_reaction] + H2O0 [agri_c] + ATP0 [agri_c] -> Ni2+0 [agri_c] + Phosphate0 [agri_c] + H+0 [agri_c] + ADP0 [agri_c] | several | - | agri_NZ_CP026363_1_108270_105616 or agri_NZ_CP026363_1_178592_176514 or agri_NZ_CP026363_1_213497_212661 or agri_NZ_CP026363_1_215942_214452 or agri_NZ_CP026363_1_4848263_4846503 | -
agri_rxn08989_c0: Nickle (Ni+2) ABC transporter (periplasm) | 0.01 agri_rxn08989_c0 upper bound [fraction_reaction] + H2O0 [agri_c] + ATP0 [agri_c] + Ni2+0 [agri_c] -> Phosphate0 [agri_c] + H+0 [agri_c] + ADP0 [agri_c] + Ni2+0 [agri_e] | several | - | agri_NZ_CP026363_1_108270_105616 or agri_NZ_CP026363_1_178592_176514 or agri_NZ_CP026363_1_213497_212661 or agri_NZ_CP026363_1_215942_214452 or agri_NZ_CP026363_1_4848263_4846503 | -